AGORA2 Bacillus cereus AH676: Glutamate metabolism
Organism: Bacillus cereus AH676
16 reactions and 26 genes.

1. 1-pyrroline-5-carboxylate dehydrogenase (P5CD), EC 1.5.1.12
   1-Pyrroline-5-carboxylate + 2 Water + Nicotinamide adenine dinucleotide => L-glutamate + proton + Nicotinamide adenine dinucleotide - reduced  (cytosol)
   Genes: BCERE0027_RS01525
   MetaNetX MNXR69619

2. ATP:L-glutamate 1-phosphotransferase (G1PT)
   ATP + L-glutamate + proton <=> ADP + L-Glutamyl 1-phosphate  (cytosol)
   Genes: BCERE0027_RS23285 or WP_001036350.1

3. Glutamine Synthetase (GLNS), EC 6.3.1.2
   ATP + L-glutamate + Ammonium => ADP + L-glutamine + proton + hydrogenphosphate  (cytosol)
   Genes: 526991.3.1225_18.peg
   Rhea 16172; KEGG R00253; MetaNetX MNXR100024

4. L-Glutamine:D-glutamyl-peptide 5-glutamyltransferase (GLUGT)
   D-Glutamyl-peptide + L-glutamine <=> 5-L-Glutamyl-D-glutamyl-peptide + Ammonium  (cytosol)
   Genes: WP_000635338.1 or BCERE0027_RS18270

5. glutaminase (GLUN), EC 1.4.1.13, 1.4.7.1, 3.5.1.2, 3.5.1.38, 4.3.3.6, 6.3.4.2, 6.3.5.2, 6.3.5.4, 6.3.5.5
   L-glutamine + Water => L-glutamate + Ammonium  (cytosol)
   Genes: 526991.3.1320.peg or 526991.3.594.peg
   Rhea 15892; KEGG R00256; MetaNetX MNXR100030

6. Glutamate Decarboxylase (GLUDC), EC 4.1.1.15
   L-glutamate + proton => 4-Aminobutanoate + Carbon dioxide  (cytosol)
   Genes: BCERE0027_RS18275 or WP_000084899.1 or WP_001075301.1
   Rhea 17788; KEGG R00261; MetaNetX MNXR95942

7. 4-aminobutyrate transaminase (ABTA), EC 2.6.1.19
   4-Aminobutanoate + 2-Oxoglutarate => L-glutamate + Succinic semialdehyde  (cytosol)
   Genes: BCERE0027_RS01580

8. glutamate dehydrogenase (NAD) (GLUDxi), EC 1.4.1.4
   L-glutamate + Water + Nicotinamide adenine dinucleotide => 2-Oxoglutarate + proton + Nicotinamide adenine dinucleotide - reduced + Ammonium  (cytosol)
   Genes: 526991.3.4747_6.peg
   MetaNetX MNXR82979

9. D-alanine transaminase (ALATA_D), EC 2.6.1.21
   2-Oxoglutarate + D-alanine <=> D-Glutamate + Pyruvate  (cytosol)
   Genes: (BCERE0027_RS10460 or BCERE0027_RS24530) or (WP_000648383.1 or WP_000312927.1)
   MetaNetX MNXR629

10. D-Glutamate hydro-lyase (cyclizing) (GLUHL)
   D-Glutamate <=> 5-Oxo-D-proline + Water  (cytosol)
   Genes: BCERE0027_RS21110 or WP_000621705.1

11. D-Glutamate(D-aspartate):oxygen oxidoreductase (deaminating) (GLUOOR)
   D-Glutamate + Water + O2 => 2-Oxoglutarate + Hydrogen peroxide + Ammonium  (cytosol)
   Genes: WP_001215262.1

12. glutamate dehydrogenase (NADP) (GLUDy), EC 1.4.1.4
   L-glutamate + Water + Nicotinamide adenine dinucleotide phosphate <=> 2-Oxoglutarate + proton + Nicotinamide adenine dinucleotide phosphate - reduced + Ammonium  (cytosol)
   Genes: 526991.3.4747_2.peg
   MetaNetX MNXR82980

13. L-Glutamate:NADP+ oxidoreductase (transaminating) (GLUOX), EC 1.4.1.13
   2 L-glutamate + Nicotinamide adenine dinucleotide phosphate <=> 2-Oxoglutarate + L-glutamine + proton + Nicotinamide adenine dinucleotide phosphate - reduced  (cytosol)
   Genes: unknown gene and (BCERE0027_RS02380 or BCERE0027_RS12670)
   MetaNetX MNXR31609

14. glutamate synthase (NADH2) (GLUSx), EC 1.4.1.13
   2-Oxoglutarate + L-glutamine + proton + Nicotinamide adenine dinucleotide - reduced => 2 L-glutamate + Nicotinamide adenine dinucleotide  (cytosol)
   Genes: 526991.3.1591_1.peg
   MetaNetX MNXR31608

15. glutamate racemase (GLUR), EC 5.1.1.3
   D-Glutamate <=> L-glutamate  (cytosol)
   Genes: 526991.3.2098.peg or 526991.3.3701.peg
   MetaNetX MNXR31606

16. 1-pyrroline-5-carboxylate dehydrogenase (PUTA3), EC 1.5.1.12
   L-Glutamate 5-semialdehyde + Water + Nicotinamide adenine dinucleotide => L-glutamate + 2 proton + Nicotinamide adenine dinucleotide - reduced  (cytosol)
   Genes: BCERE0027_RS01525
   MetaNetX MNXR32297

Genes: BCERE0027_RS01580, BCERE0027_RS10460, BCERE0027_RS24530, WP_000648383.1, WP_000312927.1, BCERE0027_RS23285, WP_001036350.1, 526991.3.1225_18.peg, BCERE0027_RS18275, WP_000084899.1, WP_001075301.1, 526991.3.4747_6.peg, 526991.3.4747_2.peg, WP_000635338.1, BCERE0027_RS18270, BCERE0027_RS21110, WP_000621705.1, 526991.3.1320.peg, 526991.3.594.peg, WP_001215262.1, BCERE0027_RS02380, BCERE0027_RS12670, 526991.3.2098.peg, 526991.3.3701.peg, 526991.3.1591_1.peg, BCERE0027_RS01525